MetaCyc:Rubisco shunt in an organism or community that the file does not name
Subsystem of Model Exported from COBRA Toolbox (emilpaulitz/PCM), a genome-scale metabolic model of an organism or community that the file does not name. It holds 7 reactions and 19 genes.

1. 2-phospho-D-glycerate hydro-lyase (phosphoenolpyruvate-forming), EC 4.2.1.11
   2-Phosphoglycerate <=> H2O, water + Phosphoenolpyruvate  (chloroplast)
   Genes: HYC85_029980 or lcl_JACBKZ010000014.1_prot_KAF5933809.1_2316

2. RuBisCO, EC 4.1.1.39
   H2O, water + CO2, carbon dioxide + Ribulose 1,5-bisphosphate => 2 H+, proton + 2 3-Phosphoglycerate + rubisco carboxylation/oxygenation constraint  (chloroplast)
   Genes: (rbcL_GeneID:14412431_ribulose and At1g67090) or (rbcL_GeneID:14412431_ribulose and At5g38410) or (rbcL_GeneID:14412431_ribulose and At5g38420) or (rbcL_GeneID:14412431_ribulose and At5g38430)

3. D-Fructose 6-phosphate:D-glyceraldehyde-3-phosphate glycolaldehyde transferase, EC 2.2.1.1
   D-Fructose 6-phosphate + Glyceraldehyde 3-phosphate <=> 2 H+, proton + Xylulose 5-phosphate + Erythrose 4-phosphate  (chloroplast)
   Genes: HYC85_001082 or HYC85_010981 or HYC85_022571 or lcl_JACBKZ010000001.1_prot_KAF5959873.1_957 or lcl_JACBKZ010000004.1_prot_KAF5953037.1_1917

4. sedoheptulose-7-phosphate:D-glyceraldehyde-3-phosphate glyceronetransferase, EC 2.2.1.2
   2 H+, proton + Glyceraldehyde 3-phosphate + Sedoheptulose 7-phosphate <=> D-Fructose 6-phosphate + Erythrose 4-phosphate  (chloroplast)
   Genes: HYC85_025980

5. Pyr kinase, EC 2.7.1.40
   Adenosine 5-diphosphate + Phosphoenolpyruvate + H+, proton => Adenosine 5-triphosphate + Pyruvate  (chloroplast)
   Genes: (At1g32440 and (lcl_JACBKZ010000001.1_prot_KAF5962171.1_3255 or lcl_JACBKZ010000004.1_prot_KAF5951394.1_274)) or ((lcl_JACBKZ010000001.1_prot_KAF5962171.1_3255 or lcl_JACBKZ010000004.1_prot_KAF5951394.1_274) and lcl_JACBKZ010000006.1_prot_KAF5947582.1_426)

6. Ru5P kinase, EC 2.7.1.19
   Adenosine 5-triphosphate + Ribulose 5-phosphate => Adenosine 5-diphosphate + H+, proton + Ribulose 1,5-bisphosphate  (chloroplast)

7. D-Ribulose-5-phosphate 3-epimerase, EC 5.1.3.1
   Ribulose 5-phosphate <=> Xylulose 5-phosphate  (chloroplast)
   Genes: HYC85_030182 or lcl_JACBKZ010000014.1_prot_KAF5934011.1_2518